AGORA 1.03 Eggerthella sp. 1_3_56FAA: Unassigned
Organism: Eggerthella sp. 1_3_56FAA
5 reactions and 4 genes.

reaction | equation | compartment | EC | gene rule | PMID
Propanoate:CoA ligase (AMP-forming) irreversible | ATP + H+ + propionate => Propinol adenylate + Diphosphate | cytosol | - | 665943.3.peg.2604 or 665943.3.peg.2755 | -
Propinol Adenylate:Coa Ligase (AMP-Forming) Ec:6.2.1.17 Ec:6.2.1.1 | Propinol adenylate + CoA <=> AMP + H+ + Propanoyl-CoA | cytosol | - | 665943.3.peg.2604 or 665943.3.peg.2755 | -
D-Glyceraldehyde:NAD+ Oxidoreductase Ec:1.2.1.3 | D-Glyceraldehyde + H2O + NAD+ <=> D-glycerate + 2 H+ + NADH | cytosol | - | 665943.3.peg.2118 | -
Isocitrate:NADP+ Oxidoreductase (Decarboxylating) Ec:1.1.1.42 | Isocitrate + NADP+ <=> oxalatosuccinate(3-) + H+ + NADPH | cytosol | 1.1.1.42 | 665943.3.peg.143 | -
Oxalosuccinate:NADP+ Oxidoreductase (Decarboxylating) Ec:1.1.1.42 | oxalatosuccinate(3-) + H+ => 2-Oxoglutarate + CO2 | cytosol | 1.1.1.42 | 665943.3.peg.143 | -

Genes: 665943.3.peg.143, 665943.3.peg.2604, 665943.3.peg.2755, 665943.3.peg.2118